Pathway: Metabolic pathways - Myxococcus xanthus (part 1 of 8)
KEGG pathway mxa01100
Organism: Myxococcus xanthus (Prokaryotes > Bacteria > Myxococcota > Myxococcus)
Derived from the reference map by orthology, which does not show that the pathway is active here.
Class: Pathway map

## beta-Oxidation (module M00087, complete in this genome)
(1) Palmitoyl-CoA <=> trans-Hexadec-2-enoyl-CoA. Palmitoyl-CoA + FAD <=> trans-Hexadec-2-enoyl-CoA + FADH2 (R01279, EC 1.3.3.6, 1.3.8.7). Catalysed by acyl-CoA oxidase: MXAN_6432; acyl-CoA dehydrogenase: MXAN_2379, MXAN_3048, MXAN_5895, MXAN_5921.
(2) trans-Hexadec-2-enoyl-CoA <=> (S)-3-Hydroxyhexadecanoyl-CoA. (S)-3-Hydroxyhexadecanoyl-CoA <=> trans-Hexadec-2-enoyl-CoA + H2O (R04738, EC 4.2.1.17). Catalysed by 3-hydroxyacyl-CoA dehydrogenase / enoyl-CoA hydratase / 3-hydroxybutyryl-CoA epimerase: fadJ (MXAN_5371), fadJ (MXAN_6987).
(3) (S)-3-Hydroxyhexadecanoyl-CoA <=> 3-Oxopalmitoyl-CoA. (S)-3-Hydroxyhexadecanoyl-CoA + NAD+ <=> 3-Oxopalmitoyl-CoA + NADH + H+ (R04737, EC 1.1.1.35). Catalysed by 3-hydroxyacyl-CoA dehydrogenase / enoyl-CoA hydratase / 3-hydroxybutyryl-CoA epimerase: fadJ; 3-hydroxyacyl-CoA dehydrogenase: MXAN_5136.
(4) 3-Oxopalmitoyl-CoA <=> Tetradecanoyl-CoA + Acetyl-CoA. Tetradecanoyl-CoA + Acetyl-CoA <=> CoA + 3-Oxopalmitoyl-CoA (R03991, EC 2.3.1.16). Catalysed by acetyl-CoA acyltransferase: MXAN_5135, MXAN_5372.
(5) Tetradecanoyl-CoA <=> trans-Tetradec-2-enoyl-CoA. Tetradecanoyl-CoA + FAD <=> trans-Tetradec-2-enoyl-CoA + FADH2 (R03990, EC 1.3.3.6, 1.3.8.7). Catalysed by acyl-CoA oxidase: MXAN_6432; acyl-CoA dehydrogenase: MXAN_2379, MXAN_3048, MXAN_5895, MXAN_5921.
(6) trans-Tetradec-2-enoyl-CoA <=> (S)-3-Hydroxytetradecanoyl-CoA. (S)-3-Hydroxytetradecanoyl-CoA <=> trans-Tetradec-2-enoyl-CoA + H2O (R04740, EC 4.2.1.17). Catalysed by 3-hydroxyacyl-CoA dehydrogenase / enoyl-CoA hydratase / 3-hydroxybutyryl-CoA epimerase: fadJ.
(7) (S)-3-Hydroxytetradecanoyl-CoA <=> 3-Oxotetradecanoyl-CoA. (S)-3-Hydroxytetradecanoyl-CoA + NAD+ <=> 3-Oxotetradecanoyl-CoA + NADH (R04739, EC 1.1.1.35). Catalysed by 3-hydroxyacyl-CoA dehydrogenase / enoyl-CoA hydratase / 3-hydroxybutyryl-CoA epimerase: fadJ; 3-hydroxyacyl-CoA dehydrogenase: MXAN_5136.
(8) 3-Oxotetradecanoyl-CoA <=> Lauroyl-CoA + Acetyl-CoA. Lauroyl-CoA + Acetyl-CoA <=> CoA + 3-Oxotetradecanoyl-CoA (R03858, EC 2.3.1.16). Catalysed by acetyl-CoA acyltransferase: MXAN_5135, MXAN_5372.
(9) Lauroyl-CoA <=> 2-trans-Dodecenoyl-CoA. Lauroyl-CoA + FAD <=> 2-trans-Dodecenoyl-CoA + FADH2 (R03857, EC 1.3.3.6, 1.3.8.7). Catalysed by acyl-CoA oxidase: MXAN_6432; acyl-CoA dehydrogenase: MXAN_2379, MXAN_3048, MXAN_5895, MXAN_5921.
(10) 2-trans-Dodecenoyl-CoA <=> (S)-3-Hydroxydodecanoyl-CoA. (S)-3-Hydroxydodecanoyl-CoA <=> 2-trans-Dodecenoyl-CoA + H2O (R04170, EC 4.2.1.17). Catalysed by 3-hydroxyacyl-CoA dehydrogenase / enoyl-CoA hydratase / 3-hydroxybutyryl-CoA epimerase: fadJ.
(11) (S)-3-Hydroxydodecanoyl-CoA <=> 3-Oxododecanoyl-CoA. (S)-3-Hydroxydodecanoyl-CoA + NAD+ <=> 3-Oxododecanoyl-CoA + NADH + H+ (R04741, EC 1.1.1.35). Catalysed by 3-hydroxyacyl-CoA dehydrogenase / enoyl-CoA hydratase / 3-hydroxybutyryl-CoA epimerase: fadJ; 3-hydroxyacyl-CoA dehydrogenase: MXAN_5136.
(12) 3-Oxododecanoyl-CoA <=> Decanoyl-CoA + Acetyl-CoA. Decanoyl-CoA + Acetyl-CoA <=> CoA + 3-Oxododecanoyl-CoA (R04742, EC 2.3.1.16). Catalysed by acetyl-CoA acyltransferase: MXAN_5135, MXAN_5372.
(13) Decanoyl-CoA <=> trans-Dec-2-enoyl-CoA. Decanoyl-CoA + FAD <=> trans-Dec-2-enoyl-CoA + FADH2 (R04754, EC 1.3.3.6, 1.3.8.7). Catalysed by acyl-CoA oxidase: MXAN_6432; acyl-CoA dehydrogenase: MXAN_2379, MXAN_3048, MXAN_5895, MXAN_5921.
(14) trans-Dec-2-enoyl-CoA <=> (S)-Hydroxydecanoyl-CoA. (S)-Hydroxydecanoyl-CoA <=> trans-Dec-2-enoyl-CoA + H2O (R04744, EC 4.2.1.17). Catalysed by 3-hydroxyacyl-CoA dehydrogenase / enoyl-CoA hydratase / 3-hydroxybutyryl-CoA epimerase: fadJ.
(15) (S)-Hydroxydecanoyl-CoA <=> 3-Oxodecanoyl-CoA. (S)-Hydroxydecanoyl-CoA + NAD+ <=> 3-Oxodecanoyl-CoA + NADH + H+ (R04743, EC 1.1.1.35). Catalysed by 3-hydroxyacyl-CoA dehydrogenase: MXAN_5136.
(16) 3-Oxodecanoyl-CoA <=> Octanoyl-CoA + Acetyl-CoA. Octanoyl-CoA + Acetyl-CoA <=> CoA + 3-Oxodecanoyl-CoA (R03778, EC 2.3.1.16). Catalysed by acetyl-CoA acyltransferase: MXAN_5135, MXAN_5372.
(17) Octanoyl-CoA <=> trans-Oct-2-enoyl-CoA. Octanoyl-CoA + FAD <=> trans-Oct-2-enoyl-CoA + FADH2 (R03777, EC 1.3.3.6, 1.3.8.7). Catalysed by acyl-CoA oxidase: MXAN_6432; acyl-CoA dehydrogenase: MXAN_2379, MXAN_3048, MXAN_5895, MXAN_5921.
(18) trans-Oct-2-enoyl-CoA <=> (S)-3-Hydroxyoctanoyl-CoA. (S)-3-Hydroxyoctanoyl-CoA <=> trans-Oct-2-enoyl-CoA + H2O (R04746, EC 4.2.1.17). Catalysed by 3-hydroxyacyl-CoA dehydrogenase / enoyl-CoA hydratase / 3-hydroxybutyryl-CoA epimerase: fadJ.
(19) (S)-3-Hydroxyoctanoyl-CoA <=> 3-Oxooctanoyl-CoA. (S)-3-Hydroxyoctanoyl-CoA + NAD+ <=> 3-Oxooctanoyl-CoA + NADH + H+ (R04745, EC 1.1.1.35). Catalysed by 3-hydroxyacyl-CoA dehydrogenase / enoyl-CoA hydratase / 3-hydroxybutyryl-CoA epimerase: fadJ; 3-hydroxyacyl-CoA dehydrogenase: MXAN_5136.
(20) 3-Oxooctanoyl-CoA <=> Hexanoyl-CoA + Acetyl-CoA. Hexanoyl-CoA + Acetyl-CoA <=> CoA + 3-Oxooctanoyl-CoA (R04747, EC 2.3.1.16). Catalysed by acetyl-CoA acyltransferase: MXAN_5135, MXAN_5372.
(21) Hexanoyl-CoA <=> trans-Hex-2-enoyl-CoA. Hexanoyl-CoA + FAD <=> trans-Hex-2-enoyl-CoA + FADH2 (R04751, EC 1.3.3.6, 1.3.8.1, 1.3.8.7). Catalysed by acyl-CoA oxidase: MXAN_6432; butyryl-CoA dehydrogenase: MXAN_3797; acyl-CoA dehydrogenase: MXAN_2379, MXAN_3048, MXAN_5895, MXAN_5921.
(22) trans-Hex-2-enoyl-CoA <=> (S)-Hydroxyhexanoyl-CoA. (S)-Hydroxyhexanoyl-CoA <=> trans-Hex-2-enoyl-CoA + H2O (R04749, EC 4.2.1.17). Catalysed by 3-hydroxyacyl-CoA dehydrogenase / enoyl-CoA hydratase / 3-hydroxybutyryl-CoA epimerase: fadJ.
(23) (S)-Hydroxyhexanoyl-CoA <=> 3-Oxohexanoyl-CoA. (S)-Hydroxyhexanoyl-CoA + NAD+ <=> 3-Oxohexanoyl-CoA + NADH + H+ (R04748, EC 1.1.1.35). Catalysed by 3-hydroxyacyl-CoA dehydrogenase / enoyl-CoA hydratase / 3-hydroxybutyryl-CoA epimerase: fadJ; 3-hydroxyacyl-CoA dehydrogenase: MXAN_5136.
(24) 3-Oxohexanoyl-CoA <=> Butanoyl-CoA + Acetyl-CoA. Acetyl-CoA + Butanoyl-CoA <=> CoA + 3-Oxohexanoyl-CoA (R01177, EC 2.3.1.16, 2.3.1.9). Catalysed by acetyl-CoA C-acetyltransferase: MXAN_3791, MXAN_6988; acetyl-CoA acyltransferase: MXAN_5135, MXAN_5372.
(25) Butanoyl-CoA <=> Crotonoyl-CoA. Butanoyl-CoA + FAD <=> FADH2 + Crotonoyl-CoA (R01175, EC 1.3.3.6, 1.3.8.1, 1.3.8.7). Catalysed by acyl-CoA oxidase: MXAN_6432; butyryl-CoA dehydrogenase: MXAN_3797; acyl-CoA dehydrogenase: MXAN_2379, MXAN_3048, MXAN_5895, MXAN_5921.
(26) Crotonoyl-CoA <=> (S)-3-Hydroxybutanoyl-CoA. (S)-3-Hydroxybutanoyl-CoA <=> Crotonoyl-CoA + H2O (R03026, EC 4.2.1.150, 4.2.1.17). Catalysed by short-chain-enoyl-CoA hydratase: crt (MXAN_3799); 3-hydroxyacyl-CoA dehydrogenase / enoyl-CoA hydratase / 3-hydroxybutyryl-CoA epimerase: fadJ.
(27) (S)-3-Hydroxybutanoyl-CoA <=> Acetoacetyl-CoA. (S)-3-Hydroxybutanoyl-CoA + NAD+ <=> Acetoacetyl-CoA + NADH + H+ (R01975, EC 1.1.1.35). Catalysed by 3-hydroxyacyl-CoA dehydrogenase / enoyl-CoA hydratase / 3-hydroxybutyryl-CoA epimerase: fadJ; 3-hydroxyacyl-CoA dehydrogenase: MXAN_5136.
(28) Acetoacetyl-CoA <=> Acetyl-CoA. 2 Acetyl-CoA <=> CoA + Acetoacetyl-CoA (R00238, EC 2.3.1.16, 2.3.1.9). Catalysed by acetyl-CoA C-acetyltransferase: MXAN_3791, MXAN_6988; acetyl-CoA acyltransferase: MXAN_5135, MXAN_5372.

## Citrate cycle (TCA cycle, Krebs cycle) (module M00009, complete in this genome)
(1) Acetyl-CoA + Oxaloacetate <=> Citrate. Citrate + CoA <=> Acetyl-CoA + H2O + Oxaloacetate (R00351, EC 2.3.3.1). Catalysed by citrate synthase: citZ (MXAN_0407), gltA (MXAN_3519).
(2) Citrate <=> Isocitrate. Citrate <=> cis-Aconitate + H2O (R01325, EC 4.2.1.3). Catalysed by aconitate hydratase: acnA (MXAN_1363). Then: Isocitrate <=> cis-Aconitate + H2O (R01900, EC 4.2.1.3). Catalysed by aconitate hydratase: acnA. Alternatively: Citrate <=> Isocitrate (R01324, EC 4.2.1.3). Catalysed by aconitate hydratase: acnA.
(3) Isocitrate <=> 2-Oxoglutarate. Isocitrate + NADP+ <=> Oxalosuccinate + NADPH + H+ (R01899, EC 1.1.1.42). Catalysed by isocitrate dehydrogenase: icd (MXAN_3537). Then: Oxalosuccinate <=> 2-Oxoglutarate + CO2 (R00268, EC 1.1.1.42). Catalysed by isocitrate dehydrogenase: icd. Alternatively: Isocitrate + NADP+ <=> 2-Oxoglutarate + CO2 + NADPH + H+ (R00267, EC 1.1.1.42). Catalysed by isocitrate dehydrogenase: icd. Alternatively: Isocitrate + NAD+ <=> 2-Oxoglutarate + CO2 + NADH + H+ (R00709, EC 1.1.1.41). Catalysed by isocitrate dehydrogenase (NAD+): MXAN_6337.
(4) 2-Oxoglutarate + Enzyme N6-(lipoyl)lysine => [Dihydrolipoyllysine-residue succinyltransferase] S-succinyldihydrolipoyllysine. 2-Oxoglutarate + Thiamin diphosphate <=> 3-Carboxy-1-hydroxypropyl-ThPP + CO2 (R00621, EC 1.2.4.2). Catalysed by 2-oxoglutarate dehydrogenase E1 component: sucA (MXAN_6035). Then: 3-Carboxy-1-hydroxypropyl-ThPP + Enzyme N6-(lipoyl)lysine <=> [Dihydrolipoyllysine-residue succinyltransferase] S-succinyldihydrolipoyllysine + Thiamin diphosphate (R03316, EC 1.2.4.2). Catalysed by 2-oxoglutarate dehydrogenase E1 component: sucA. Alternatively: 2-Oxoglutarate + Enzyme N6-(lipoyl)lysine <=> [Dihydrolipoyllysine-residue succinyltransferase] S-succinyldihydrolipoyllysine + CO2 (R01700, EC 1.2.4.2). Catalysed by 2-oxoglutarate dehydrogenase E1 component: sucA.
(5) [Dihydrolipoyllysine-residue succinyltransferase] S-succinyldihydrolipoyllysine => Succinyl-CoA + Enzyme N6-(dihydrolipoyl)lysine. Succinyl-CoA + Enzyme N6-(dihydrolipoyl)lysine <=> CoA + [Dihydrolipoyllysine-residue succinyltransferase] S-succinyldihydrolipoyllysine (R02570, EC 2.3.1.61). Catalysed by 2-oxoglutarate dehydrogenase E2 component (dihydrolipoamide succinyltransferase): sucB (MXAN_6036).
(6) Enzyme N6-(dihydrolipoyl)lysine <=> Enzyme N6-(lipoyl)lysine. Enzyme N6-(dihydrolipoyl)lysine + NAD+ <=> Enzyme N6-(lipoyl)lysine + NADH + H+ (R07618, EC 1.8.1.4). Catalysed by dihydrolipoyl dehydrogenase: lpdA (MXAN_4219).
(7) Succinyl-CoA <=> Succinate. ATP + Succinate + CoA <=> ADP + Orthophosphate + Succinyl-CoA (R00405, EC 6.2.1.5). Catalysed by succinyl-CoA synthetase alpha subunit: sucD (MXAN_3542); succinyl-CoA synthetase beta subunit: sucC (MXAN_3541).
(8) Succinate <=> Fumarate. Quinone + Succinate <=> Hydroquinone + Fumarate (R02164, EC 1.3.5.1). Catalysed by succinate dehydrogenase flavoprotein subunit: sdhA (MXAN_3539), frdA (MXAN_5224); succinate dehydrogenase iron-sulfur subunit: sdhB (MXAN_3540), frdB (MXAN_5222); succinate dehydrogenase cytochrome b subunit: sdhC (MXAN_1072), frdC (MXAN_5225).
(9) Fumarate <=> (S)-Malate. (S)-Malate <=> Fumarate + H2O (R01082, EC 4.2.1.2). Catalysed by fumarate hydratase, class I: fumB (MXAN_3162); fumarate hydratase, class II: fumC (MXAN_6439).
(10) (S)-Malate <=> Oxaloacetate. (S)-Malate + NAD+ <=> Oxaloacetate + NADH + H+ (R00342, EC 1.1.1.37). Catalysed by malate dehydrogenase: mdh (MXAN_3538).

## Tetrahydrofolate biosynthesis, GTP => THF (module M00126, complete in this genome)
(1) GTP <=> Formamidopyrimidine nucleoside triphosphate. GTP + H2O <=> Formamidopyrimidine nucleoside triphosphate (R00428, EC 3.5.4.16). Catalysed by GTP cyclohydrolase IA: MXAN_2955.
(2) Formamidopyrimidine nucleoside triphosphate <=> 2,5-Diaminopyrimidine nucleoside triphosphate. Formamidopyrimidine nucleoside triphosphate + H2O <=> 2,5-Diaminopyrimidine nucleoside triphosphate + Formate (R05046, EC 3.5.4.16). Catalysed by GTP cyclohydrolase IA: MXAN_2955.
(3) 2,5-Diaminopyrimidine nucleoside triphosphate <=> 2,5-Diamino-6-(5'-triphosphoryl-3',4'-trihydroxy-2'-oxopentyl)-amino-4-oxopyrimidine (R05048, EC 3.5.4.16). Catalysed by GTP cyclohydrolase IA: MXAN_2955.
(4) 2,5-Diamino-6-(5'-triphosphoryl-3',4'-trihydroxy-2'-oxopentyl)-amino-4-oxopyrimidine <=> 7,8-Dihydroneopterin 3'-triphosphate. 7,8-Dihydroneopterin 3'-triphosphate + H2O <=> 2,5-Diamino-6-(5'-triphosphoryl-3',4'-trihydroxy-2'-oxopentyl)-amino-4-oxopyrimidine (R04639, EC 3.5.4.16). Catalysed by GTP cyclohydrolase IA: MXAN_2955.
(5) 7,8-Dihydroneopterin 3'-triphosphate <=> Dihydroneopterin phosphate. Reaction R04638. No gene is listed for this step.
(6) Dihydroneopterin phosphate <=> 7,8-Dihydroneopterin. Reaction R04621. No gene is listed for this step.
Alternative to steps 5-6: 7,8-Dihydroneopterin 3'-triphosphate <=> 7,8-Dihydroneopterin. 7,8-Dihydroneopterin 3'-triphosphate + 3 H2O <=> 7,8-Dihydroneopterin + 3 Orthophosphate (R04620, EC 3.1.3.1). Catalysed by alkaline phosphatase D: MXAN_1389.
(7) 7,8-Dihydroneopterin <=> 6-(Hydroxymethyl)-7,8-dihydropterin. 7,8-Dihydroneopterin <=> Glycolaldehyde + 6-(Hydroxymethyl)-7,8-dihydropterin (R03504, EC 4.1.2.25). Catalysed by 7,8-dihydroneopterin aldolase/epimerase/oxygenase: MXAN_4112.
(8) 6-(Hydroxymethyl)-7,8-dihydropterin <=> 6-Hydroxymethyl-7,8-dihydropterin diphosphate. ATP + 6-(Hydroxymethyl)-7,8-dihydropterin <=> AMP + 6-Hydroxymethyl-7,8-dihydropterin diphosphate (R03503, EC 2.7.6.3). Catalysed by 2-amino-4-hydroxy-6-hydroxymethyldihydropteridine diphosphokinase: folK (MXAN_5925).
(9) From the product of step 7: 6-(Hydroxymethyl)-7,8-dihydropterin <=> Dihydropteroate. 6-(Hydroxymethyl)-7,8-dihydropterin + 4-Aminobenzoate <=> Dihydropteroate + H2O (R03066, EC 2.5.1.15). Catalysed by dihydropteroate synthase: folP (MXAN_4353).
(10) From the product of step 8: 6-Hydroxymethyl-7,8-dihydropterin diphosphate <=> Dihydropteroate. 6-Hydroxymethyl-7,8-dihydropterin diphosphate + 4-Aminobenzoate <=> Diphosphate + Dihydropteroate (R03067, EC 2.5.1.15). Catalysed by dihydropteroate synthase: folP.
(11) Dihydropteroate <=> Dihydrofolate. ATP + Dihydropteroate + L-Glutamate <=> ADP + Orthophosphate + Dihydrofolate (R02237, EC 6.3.2.12, 6.3.2.17). Catalysed by dihydrofolate synthase / folylpolyglutamate synthase: folC (MXAN_2705).
(12) Dihydrofolate <=> Tetrahydrofolate. Tetrahydrofolate + NAD+ <=> Dihydrofolate + NADH + H+ (R00936, EC 1.5.1.3). Catalysed by dihydrofolate reductase: folA (MXAN_5943). Alternatively: Tetrahydrofolate + NADP+ <=> Dihydrofolate + NADPH + H+ (R00939, EC 1.5.1.3). Catalysed by dihydrofolate reductase: folA.

## Pentose phosphate pathway (Pentose phosphate cycle) (module M00004, complete in this genome)
(1) beta-D-Glucose 6-phosphate <=> D-Glucono-1,5-lactone 6-phosphate. beta-D-Glucose 6-phosphate + NADP+ <=> D-Glucono-1,5-lactone 6-phosphate + NADPH + H+ (R02736, EC 1.1.1.363, 1.1.1.49). Catalysed by glucose-6-phosphate 1-dehydrogenase: zwf (MXAN_0953). Alternatively: beta-D-Glucose 6-phosphate + NAD+ <=> D-Glucono-1,5-lactone 6-phosphate + NADH + H+ (R10907, EC 1.1.1.363). Catalysed by glucose-6-phosphate 1-dehydrogenase: zwf.
(2) D-Glucono-1,5-lactone 6-phosphate <=> 6-Phospho-D-gluconate. D-Glucono-1,5-lactone 6-phosphate + H2O <=> 6-Phospho-D-gluconate (R02035, EC 3.1.1.31). Catalysed by 6-phosphogluconolactonase: pgl (MXAN_0952).
(3) 6-Phospho-D-gluconate <=> D-Ribulose 5-phosphate. 6-Phospho-D-gluconate + NADP+ <=> D-Ribulose 5-phosphate + CO2 + NADPH + H+ (R01528, EC 1.1.1.44). Catalysed by 6-phosphogluconate dehydrogenase: gnd (MXAN_0951). Alternatively: 6-Phospho-D-gluconate + NAD+ <=> D-Ribulose 5-phosphate + CO2 + NADH + H+ (R10221, EC 1.1.1.343). Catalysed by 6-phosphogluconate dehydrogenase: gnd.
(4) D-Ribulose 5-phosphate <=> D-Xylulose 5-phosphate (R01529, EC 5.1.3.1). Catalysed by ribulose-phosphate 3-epimerase: rpe (MXAN_6297).
(5) From the product of step 3: D-Ribulose 5-phosphate <=> D-Ribose 5-phosphate. D-Ribose 5-phosphate <=> D-Ribulose 5-phosphate (R01056, EC 5.3.1.6). Catalysed by ribose 5-phosphate isomerase A: rpiA (MXAN_5489); ribose 5-phosphate isomerase B: rpiB (MXAN_4767).
(6) D-Ribose 5-phosphate + D-Xylulose 5-phosphate <=> Sedoheptulose 7-phosphate + D-Glyceraldehyde 3-phosphate. Sedoheptulose 7-phosphate + D-Glyceraldehyde 3-phosphate <=> D-Ribose 5-phosphate + D-Xylulose 5-phosphate (R01641, EC 2.2.1.1). Catalysed by transketolase: tkt (MXAN_7358).
(7) Sedoheptulose 7-phosphate + D-Glyceraldehyde 3-phosphate <=> D-Erythrose 4-phosphate + D-Fructose 6-phosphate (R08575, EC 2.2.1.2). Catalysed by transaldolase: MXAN_5922.
(8) D-Erythrose 4-phosphate + D-Xylulose 5-phosphate <=> D-Fructose 6-phosphate + D-Glyceraldehyde 3-phosphate. D-Fructose 6-phosphate + D-Glyceraldehyde 3-phosphate <=> D-Erythrose 4-phosphate + D-Xylulose 5-phosphate (R01067, EC 2.2.1.1). Catalysed by transketolase: tkt.
(9) D-Fructose 6-phosphate <=> alpha-D-Glucose 6-phosphate. alpha-D-Glucose 6-phosphate <=> D-Fructose 6-phosphate (R13199, EC 5.3.1.9). Catalysed by glucose-6-phosphate isomerase: pgi (MXAN_6908).
(10) alpha-D-Glucose 6-phosphate <=> beta-D-Glucose 6-phosphate (R02739, EC 5.3.1.9). Catalysed by glucose-6-phosphate isomerase: pgi.

## De novo purine biosynthesis, PRPP + glutamine => IMP (module M00048, complete in this genome)
(1) 5-Phospho-alpha-D-ribose 1-diphosphate + L-Glutamine <=> 5-Phosphoribosylamine. 5-Phosphoribosylamine + Diphosphate + L-Glutamate <=> L-Glutamine + 5-Phospho-alpha-D-ribose 1-diphosphate + H2O (R01072, EC 2.4.2.14). Catalysed by amidophosphoribosyltransferase: purF (MXAN_1103).
(2) 5-Phosphoribosylamine <=> 5'-Phosphoribosylglycinamide. ATP + 5-Phosphoribosylamine + Glycine <=> ADP + Orthophosphate + 5'-Phosphoribosylglycinamide (R04144, EC 6.3.4.13). Catalysed by phosphoribosylamine---glycine ligase: purD (MXAN_2916).
(3) 5'-Phosphoribosylglycinamide <=> 5'-Phosphoribosyl-N-formylglycinamide. 10-Formyltetrahydrofolate + 5'-Phosphoribosylglycinamide <=> Tetrahydrofolate + 5'-Phosphoribosyl-N-formylglycinamide (R04325, EC 2.1.2.2). Catalysed by phosphoribosylglycinamide formyltransferase 1: purN (MXAN_2700).
(4) 5'-Phosphoribosyl-N-formylglycinamide <=> 2-(Formamido)-N1-(5'-phosphoribosyl)acetamidine. ATP + 5'-Phosphoribosyl-N-formylglycinamide + L-Glutamine + H2O <=> ADP + Orthophosphate + 2-(Formamido)-N1-(5'-phosphoribosyl)acetamidine + L-Glutamate (R04463, EC 6.3.5.3). Catalysed by phosphoribosylformylglycinamidine synthase: purL (MXAN_2349).
(5) 2-(Formamido)-N1-(5'-phosphoribosyl)acetamidine <=> Aminoimidazole ribotide. ATP + 2-(Formamido)-N1-(5'-phosphoribosyl)acetamidine <=> ADP + Orthophosphate + Aminoimidazole ribotide (R04208, EC 6.3.3.1). Catalysed by phosphoribosylformylglycinamidine cyclo-ligase: purM (MXAN_2701).
(6) Aminoimidazole ribotide <=> 5-Carboxyamino-1-(5-phospho-D-ribosyl)imidazole. ATP + Aminoimidazole ribotide + HCO3- <=> ADP + Orthophosphate + 5-Carboxyamino-1-(5-phospho-D-ribosyl)imidazole (R07404, EC 6.3.4.18). Catalysed by 5-(carboxyamino)imidazole ribonucleotide synthase: purK (MXAN_2534).
(7) 5-Carboxyamino-1-(5-phospho-D-ribosyl)imidazole <=> 1-(5-Phospho-D-ribosyl)-5-amino-4-imidazolecarboxylate (R07405, EC 5.4.99.18). Catalysed by 5-(carboxyamino)imidazole ribonucleotide mutase: purE (MXAN_2535).
(8) 1-(5-Phospho-D-ribosyl)-5-amino-4-imidazolecarboxylate <=> 1-(5'-Phosphoribosyl)-5-amino-4-(N-succinocarboxamide)-imidazole. ATP + 1-(5-Phospho-D-ribosyl)-5-amino-4-imidazolecarboxylate + L-Aspartate <=> ADP + Orthophosphate + 1-(5'-Phosphoribosyl)-5-amino-4-(N-succinocarboxamide)-imidazole (R04591, EC 6.3.2.6). Catalysed by phosphoribosylaminoimidazole-succinocarboxamide synthase: MXAN_2080.
(9) 1-(5'-Phosphoribosyl)-5-amino-4-(N-succinocarboxamide)-imidazole <=> 1-(5'-Phosphoribosyl)-5-amino-4-imidazolecarboxamide. 1-(5'-Phosphoribosyl)-5-amino-4-(N-succinocarboxamide)-imidazole <=> Fumarate + 1-(5'-Phosphoribosyl)-5-amino-4-imidazolecarboxamide (R04559, EC 4.3.2.2). Catalysed by adenylosuccinate lyase: purB (MXAN_2079).
(10) 1-(5'-Phosphoribosyl)-5-amino-4-imidazolecarboxamide <=> 1-(5'-Phosphoribosyl)-5-formamido-4-imidazolecarboxamide. 10-Formyltetrahydrofolate + 1-(5'-Phosphoribosyl)-5-amino-4-imidazolecarboxamide <=> Tetrahydrofolate + 1-(5'-Phosphoribosyl)-5-formamido-4-imidazolecarboxamide (R04560, EC 2.1.2.3). Catalysed by phosphoribosylaminoimidazolecarboxamide formyltransferase / IMP cyclohydrolase: purH (MXAN_2914).
(11) 1-(5'-Phosphoribosyl)-5-formamido-4-imidazolecarboxamide <=> IMP. IMP + H2O <=> 1-(5'-Phosphoribosyl)-5-formamido-4-imidazolecarboxamide (R01127, EC 3.5.4.10). Catalysed by phosphoribosylaminoimidazolecarboxamide formyltransferase / IMP cyclohydrolase: purH.

## Heme biosynthesis, plants and bacteria, glutamate => heme (module M00121, complete in this genome)
(1) L-Glutamate <=> L-Glutamyl-tRNA(Glu). tRNA(Glu) + L-Glutamate + ATP <=> L-Glutamyl-tRNA(Glu) + Diphosphate + AMP (R05578, EC 6.1.1.17). Catalysed by glutamyl-tRNA synthetase: MXAN_1271, gltX (MXAN_2675).
(2) L-Glutamyl-tRNA(Glu) <=> (S)-4-Amino-5-oxopentanoate. L-Glutamyl-tRNA(Glu) + NADPH + H+ <=> (S)-4-Amino-5-oxopentanoate + tRNA(Glu) + NADP+ (R04109, EC 1.2.1.70). Catalysed by glutamyl-tRNA reductase: hemA (MXAN_2655).
(3) (S)-4-Amino-5-oxopentanoate <=> 5-Aminolevulinate. 5-Aminolevulinate <=> (S)-4-Amino-5-oxopentanoate (R02272, EC 5.4.3.8). Catalysed by glutamate-1-semialdehyde 2,1-aminomutase: hemL (MXAN_0395).
(4) 5-Aminolevulinate <=> Porphobilinogen. 2 5-Aminolevulinate <=> Porphobilinogen + 2 H2O (R00036, EC 4.2.1.24). Catalysed by porphobilinogen synthase: hemB (MXAN_4100).
(5) Porphobilinogen <=> Hydroxymethylbilane. 4 Porphobilinogen + H2O <=> Hydroxymethylbilane + 4 Ammonia (R00084, EC 2.5.1.61). Catalysed by hydroxymethylbilane synthase: hemC (MXAN_2656).
(6) Hydroxymethylbilane <=> Uroporphyrinogen III. Hydroxymethylbilane <=> Uroporphyrinogen III + H2O (R03165, EC 4.2.1.75). Catalysed by uroporphyrinogen-III synthase: hemD (MXAN_2657).
(7) Uroporphyrinogen III <=> Coproporphyrinogen III. Uroporphyrinogen III <=> Coproporphyrinogen III + 4 CO2 (R03197, EC 4.1.1.37). Catalysed by uroporphyrinogen decarboxylase: hemE (MXAN_5373).
(8) Coproporphyrinogen III <=> Protoporphyrinogen IX. Coproporphyrinogen III + Oxygen <=> Protoporphyrinogen IX + 2 CO2 + 2 H2O (R03220, EC 1.3.3.3). Catalysed by coproporphyrinogen III oxidase: hemF (MXAN_6762). Alternatively: Coproporphyrinogen III + 2 S-Adenosyl-L-methionine <=> Protoporphyrinogen IX + 2 CO2 + 2 L-Methionine + 2 5'-Deoxyadenosine (R06895, EC 1.3.98.3). Catalysed by oxygen-independent coproporphyrinogen III oxidase: MXAN_2888, hemN (MXAN_5532).
(9) Protoporphyrinogen IX <=> Protoporphyrin. Protoporphyrinogen IX + 3 Oxygen <=> Protoporphyrin + 3 Hydrogen peroxide (R03222, EC 1.3.3.4). Catalysed by protoporphyrinogen/coproporphyrinogen III oxidase: hemG (MXAN_1293).
(10) Protoporphyrin <=> Heme. Protoporphyrin + Fe2+ <=> Heme + 2 H+ (R00310, EC 4.98.1.1). Catalysed by protoporphyrin/coproporphyrin ferrochelatase: hemH (MXAN_1537).

## Histidine biosynthesis, PRPP => histidine (module M00026, complete in this genome)
(1) 5-Phospho-alpha-D-ribose 1-diphosphate <=> 1-(5-Phospho-D-ribosyl)-ATP. 1-(5-Phospho-D-ribosyl)-ATP + Diphosphate <=> ATP + 5-Phospho-alpha-D-ribose 1-diphosphate (R01071, EC 2.4.2.17). Catalysed by ATP phosphoribosyltransferase: hisG (MXAN_4230).
(2) 1-(5-Phospho-D-ribosyl)-ATP <=> Phosphoribosyl-AMP. 1-(5-Phospho-D-ribosyl)-ATP + H2O <=> Phosphoribosyl-AMP + Diphosphate (R04035, EC 3.6.1.31). Catalysed by phosphoribosyl-AMP cyclohydrolase / phosphoribosyl-ATP pyrophosphohydrolase: hisIE (MXAN_4222).
(3) Phosphoribosyl-AMP <=> 5-(5-Phospho-D-ribosylaminoformimino)-1-(5-phosphoribosyl)-imidazole-4-carboxamide. Phosphoribosyl-AMP + H2O <=> 5-(5-Phospho-D-ribosylaminoformimino)-1-(5-phosphoribosyl)-imidazole-4-carboxamide (R04037, EC 3.5.4.19). Catalysed by phosphoribosyl-AMP cyclohydrolase / phosphoribosyl-ATP pyrophosphohydrolase: hisIE.
(4) 5-(5-Phospho-D-ribosylaminoformimino)-1-(5-phosphoribosyl)-imidazole-4-carboxamide <=> N-(5'-Phospho-D-1'-ribulosylformimino)-5-amino-1-(5''-phospho-D-ribosyl)-4-imidazolecarboxamide (R04640, EC 5.3.1.16). Catalysed by phosphoribosylformimino-5-aminoimidazole carboxamide ribotide isomerase: MXAN_4226.
(5) N-(5'-Phospho-D-1'-ribulosylformimino)-5-amino-1-(5''-phospho-D-ribosyl)-4-imidazolecarboxamide <=> D-erythro-1-(Imidazol-4-yl)glycerol 3-phosphate. N-(5'-Phospho-D-1'-ribulosylformimino)-5-amino-1-(5''-phospho-D-ribosyl)-4-imidazolecarboxamide + L-Glutamine <=> D-erythro-1-(Imidazol-4-yl)glycerol 3-phosphate + 1-(5'-Phosphoribosyl)-5-amino-4-imidazolecarboxamide + L-Glutamate (R04558, EC 4.3.2.10). Catalysed by imidazole glycerol-phosphate synthase subunit HisF: hisF (MXAN_4224); imidazole glycerol-phosphate synthase subunit HisH: hisH (MXAN_4227).
(6) D-erythro-1-(Imidazol-4-yl)glycerol 3-phosphate <=> 3-(Imidazol-4-yl)-2-oxopropyl phosphate. D-erythro-1-(Imidazol-4-yl)glycerol 3-phosphate <=> 3-(Imidazol-4-yl)-2-oxopropyl phosphate + H2O (R03457, EC 4.2.1.19). Catalysed by imidazoleglycerol-phosphate dehydratase: hisB (MXAN_4225).
(7) 3-(Imidazol-4-yl)-2-oxopropyl phosphate <=> L-Histidinol phosphate. L-Histidinol phosphate + 2-Oxoglutarate <=> 3-(Imidazol-4-yl)-2-oxopropyl phosphate + L-Glutamate (R03243, EC 2.6.1.9). Catalysed by histidinol-phosphate aminotransferase: hisC (MXAN_4038), hisC (MXAN_4228).
(8) L-Histidinol phosphate <=> L-Histidinol. L-Histidinol phosphate + H2O <=> L-Histidinol + Orthophosphate (R03013, EC 3.1.3.15). Catalysed by histidinol-phosphatase: MXAN_4223.
(9) L-Histidinol <=> L-Histidinal. L-Histidinol + NAD+ <=> L-Histidinal + NADH + H+ (R03012, EC 1.1.1.23). Catalysed by histidinol dehydrogenase: hisD (MXAN_4229).
(10) L-Histidinal <=> L-Histidine. L-Histidinal + H2O + NAD+ <=> L-Histidine + NADH + H+ (R01163, EC 1.1.1.23). Catalysed by histidinol dehydrogenase: hisD.

## Glycolysis (Embden-Meyerhof pathway), glucose => pyruvate (module M00001, complete in this genome)
(1) alpha-D-Glucose <=> alpha-D-Glucose 6-phosphate. ATP + alpha-D-Glucose <=> ADP + alpha-D-Glucose 6-phosphate (R01786, EC 2.7.1.2). Catalysed by glucokinase: glkA (MXAN_1039), glcK (MXAN_6497).
(2) alpha-D-Glucose 6-phosphate <=> D-Fructose 6-phosphate. Reaction R13199 (pgi), as in step 9 of module M00004.
(3) D-Fructose 6-phosphate <=> D-Fructose 1,6-bisphosphate. ATP + D-Fructose 6-phosphate <=> ADP + D-Fructose 1,6-bisphosphate (R00756, EC 2.7.1.11). Catalysed by 6-phosphofructokinase 2: pfkB (MXAN_2372); ATP-dependent phosphofructokinase / diphosphate-dependent phosphofructokinase: pfkA (MXAN_4016), pfkA (MXAN_6373).
(4) D-Fructose 1,6-bisphosphate <=> Glycerone phosphate + D-Glyceraldehyde 3-phosphate (R01068, EC 4.1.2.13). Catalysed by fructose-bisphosphate aldolase, class I: MXAN_3743.
(5) Glycerone phosphate <=> D-Glyceraldehyde 3-phosphate. D-Glyceraldehyde 3-phosphate <=> Glycerone phosphate (R01015, EC 5.3.1.1). Catalysed by triosephosphate isomerase (TIM): tpiA (MXAN_2817).
(6) D-Glyceraldehyde 3-phosphate <=> 3-Phospho-D-glyceroyl phosphate. D-Glyceraldehyde 3-phosphate + Orthophosphate + NAD+ <=> 3-Phospho-D-glyceroyl phosphate + NADH + H+ (R01061, EC 1.2.1.12). Catalysed by glyceraldehyde 3-phosphate dehydrogenase (phosphorylating): gapA (MXAN_2815).
(7) 3-Phospho-D-glyceroyl phosphate <=> 3-Phospho-D-glycerate. ATP + 3-Phospho-D-glycerate <=> ADP + 3-Phospho-D-glyceroyl phosphate (R01512, EC 2.7.2.3). Catalysed by phosphoglycerate kinase: pgk (MXAN_2816).
(8) 3-Phospho-D-glycerate <=> 2-Phospho-D-glycerate. 2-Phospho-D-glycerate <=> 3-Phospho-D-glycerate (R01518, EC 5.4.2.11, 5.4.2.12). Catalysed by 2,3-bisphosphoglycerate-dependent phosphoglycerate mutase: MXAN_5529; 2,3-bisphosphoglycerate-independent phosphoglycerate mutase: gpmI (MXAN_1236); 2,3-bisphosphoglycerate-dependent phosphoglycerate mutase: cobC (MXAN_2572).
(9) 2-Phospho-D-glycerate <=> Phosphoenolpyruvate. 2-Phospho-D-glycerate <=> Phosphoenolpyruvate + H2O (R00658, EC 4.2.1.11). Catalysed by enolase 1/2/3: eno (MXAN_4451).
(10) Phosphoenolpyruvate <=> Pyruvate. ATP + Pyruvate <=> ADP + Phosphoenolpyruvate (R00200, EC 2.7.1.40). Catalysed by pyruvate kinase: pyk (MXAN_3514), pyk (MXAN_6299).

## Lysine biosynthesis, succinyl-DAP pathway, aspartate => lysine (module M00016, complete in this genome)
(1) L-Aspartate <=> 4-Phospho-L-aspartate. ATP + L-Aspartate <=> ADP + 4-Phospho-L-aspartate (R00480, EC 2.7.2.4). Catalysed by aspartate kinase: MXAN_3466, MXAN_4877; bifunctional aspartokinase / homoserine dehydrogenase 1: MXAN_0971, MXAN_2278.
(2) 4-Phospho-L-aspartate <=> L-Aspartate 4-semialdehyde. L-Aspartate 4-semialdehyde + Orthophosphate + NADP+ <=> 4-Phospho-L-aspartate + NADPH + H+ (R02291, EC 1.2.1.11). Catalysed by aspartate-semialdehyde dehydrogenase: MXAN_2560, asd (MXAN_3050).
(3) L-Aspartate 4-semialdehyde <=> (2S,4S)-4-Hydroxy-2,3,4,5-tetrahydrodipicolinate. L-Aspartate 4-semialdehyde + Pyruvate <=> (2S,4S)-4-Hydroxy-2,3,4,5-tetrahydrodipicolinate + H2O (R10147, EC 4.3.3.7). Catalysed by 4-hydroxy-tetrahydrodipicolinate synthase: dapA (MXAN_5928), MXAN_6731.
(4) (2S,4S)-4-Hydroxy-2,3,4,5-tetrahydrodipicolinate <=> 2,3,4,5-Tetrahydrodipicolinate. 2,3,4,5-Tetrahydrodipicolinate + NAD+ + H2O <=> (2S,4S)-4-Hydroxy-2,3,4,5-tetrahydrodipicolinate + NADH + H+ (R04198, EC 1.17.1.8). Catalysed by 4-hydroxy-tetrahydrodipicolinate reductase: dapB (MXAN_5927). Alternatively: 2,3,4,5-Tetrahydrodipicolinate + NADP+ + H2O <=> (2S,4S)-4-Hydroxy-2,3,4,5-tetrahydrodipicolinate + NADPH + H+ (R04199, EC 1.17.1.8). Catalysed by 4-hydroxy-tetrahydrodipicolinate reductase: dapB.
(5) 2,3,4,5-Tetrahydrodipicolinate <=> N-Succinyl-2-L-amino-6-oxoheptanedioate. Succinyl-CoA + 2,3,4,5-Tetrahydrodipicolinate + H2O <=> CoA + N-Succinyl-2-L-amino-6-oxoheptanedioate (R04365, EC 2.3.1.117). Catalysed by 2,3,4,5-tetrahydropyridine-2,6-dicarboxylate N-succinyltransferase: MXAN_6779.
(6) N-Succinyl-2-L-amino-6-oxoheptanedioate <=> N-Succinyl-LL-2,6-diaminoheptanedioate. N-Succinyl-LL-2,6-diaminoheptanedioate + 2-Oxoglutarate <=> N-Succinyl-2-L-amino-6-oxoheptanedioate + L-Glutamate (R04475, EC 2.6.1.17). Catalysed by acetylornithine/N-succinyldiaminopimelate aminotransferase: argD (MXAN_3014); N-succinyldiaminopimelate aminotransferase: MXAN_3751.
(7) N-Succinyl-LL-2,6-diaminoheptanedioate <=> LL-2,6-Diaminoheptanedioate. N-Succinyl-LL-2,6-diaminoheptanedioate + H2O <=> Succinate + LL-2,6-Diaminoheptanedioate (R02734, EC 3.5.1.18). Catalysed by succinyl-diaminopimelate desuccinylase: MXAN_6777.
(8) LL-2,6-Diaminoheptanedioate <=> meso-2,6-Diaminoheptanedioate (R02735, EC 5.1.1.7). Catalysed by diaminopimelate epimerase: dapF (MXAN_5054).
